Inositol phosphate metabolism in Yarrowia lipolytica CLIB122
Subsystem of blankName (JBiaggi/GECKO), a genome-scale metabolic model of Yarrowia lipolytica CLIB122. It holds 79 reactions and 27 genes.

reaction | equation | compartment | EC | gene rule | PMID
phosphatidylinositol 4-kinase | ATP [vacuolar membrane] + 1-phosphatidyl-1D-myo-inositol [vacuolar membrane] + 8.65694 prot_Q6CI19 [cytoplasm] → 1-phosphatidyl-1D-myo-inositol 4-phosphate [vacuolar membrane] + ADP [vacuolar membrane] + H+_p+1 [vacuolar membrane] | several | - | YALI0A02453g | -
PI 4,5-P2 phospholipase C | 1-phosphatidyl-1D-myo-inositol 4,5-bisphosphate + H2O + 0.0343943 prot_Q6CD33 → H+_p+1 + diglyceride + 1D-myo-inositol 1,4,5-trisphosphate | cytoplasm | - | YALI0C04180g | -
diphosphoinositol-1,3,4,6-tetrakisphosphate synthase | 5 H+_p+1 + ATP + 2 phosphate + myo-inositol 1,3,4,5,6-pentakisphosphate + 1065.41 prot_Q6C1R8 → ADP + 5,6-bis(diphospho)-1D-myo-inositol tetrakisphosphate + 2 H2O | cytoplasm | - | YALI0F14025g | -
diphosphoinositol-1,3,4,6-tetrakisphosphate diphosphohydrolase | 5,6-bis(diphospho)-1D-myo-inositol tetrakisphosphate + 3 H2O + 12.7374 prot_Q6CHV1 → 6 H+_p+1 + 3 phosphate + myo-inositol 1,3,4,5,6-pentakisphosphate | cytoplasm | - | YALI0A04675g | -
4PP-IP5 depyrophosphorylation to IP6 (reversible) | 2 H+_p+1 + myo-inositol hexakisphosphate + phosphate + 2.8813 prot_Q6CES1 → 4-diphospho-1D-myo-inositol pentakisphosphate + H2O | cytoplasm | - | YALI0B13464g | -
4PP-IP5 depyrophosphorylation to IP6 | 4-diphospho-1D-myo-inositol pentakisphosphate + H2O + 2.84236 prot_Q6CES1 → 2 H+_p+1 + myo-inositol hexakisphosphate + phosphate | cytoplasm | - | YALI0B13464g | -
4PP-IP5 depyrophosphorylation to IP6 (reversible) | 2 H+_p+1 + myo-inositol hexakisphosphate + phosphate + 0.944782 prot_Q6CHV1 → 4-diphospho-1D-myo-inositol pentakisphosphate + H2O | cytoplasm | - | YALI0A04675g | -
4PP-IP5 depyrophosphorylation to IP6 | 4-diphospho-1D-myo-inositol pentakisphosphate + H2O + 2.71927 prot_Q6CHV1 → 2 H+_p+1 + myo-inositol hexakisphosphate + phosphate | cytoplasm | - | YALI0A04675g | -
4PP-IP5 pyrophosphorylation to 4,5-PP2-IP4 | 2 H+_p+1 + 4-diphospho-1D-myo-inositol pentakisphosphate + ATP + 3.60898 prot_Q6C1R8 → 4,5-bis(diphospho)-1D-myo-inositol tetrakisphosphate + ADP + H2O | cytoplasm | - | YALI0F14025g | -
5PP-IP5 pyrophosphorylation to 4,5-PP2-IP4 (reversible) | 4,5-bis(diphospho)-1D-myo-inositol tetrakisphosphate + H2O + 10.9864 prot_Q6CES1 → 2 H+_p+1 + 5-diphospho-1D-myo-inositol pentakisphosphate + phosphate | cytoplasm | - | YALI0B13464g | -
5-diphosphoinositol-1,2,3,4,6-pentakisphosphate synthase | H+_p+1 + myo-inositol hexakisphosphate + ATP + 3.55927 prot_Q6C1R8 → ADP + 5-diphospho-1D-myo-inositol pentakisphosphate | cytoplasm | - | YALI0F14025g | -
5-diphosphoinositol-1,2,3,4,6-pentakisphosphate diphosphohydrolase | 5-diphospho-1D-myo-inositol pentakisphosphate + H2O + 2.71927 prot_Q6CHV1 → 2 H+_p+1 + myo-inositol hexakisphosphate + phosphate | cytoplasm | - | YALI0A04675g | -
5PP-IP5 pyrophosphorylation to 4,5-PP2-IP4 | 2 H+_p+1 + 5-diphospho-1D-myo-inositol pentakisphosphate + phosphate + 2.84236 prot_Q6CES1 → 4,5-bis(diphospho)-1D-myo-inositol tetrakisphosphate + H2O | cytoplasm | - | YALI0B13464g | -
5PP-IP5 pyrophosphorylation to 5,6-PP2-IP4 | 2 H+_p+1 + 5-diphospho-1D-myo-inositol pentakisphosphate + phosphate + 2.84236 prot_Q6CES1 → 5,6-bis(diphospho)-1D-myo-inositol tetrakisphosphate + H2O | cytoplasm | - | YALI0B13464g | -
5PP-IP5 pyrophosphorylation to 5,6-PP2-IP4 (reversible) | 5,6-bis(diphospho)-1D-myo-inositol tetrakisphosphate + H2O + 10.9864 prot_Q6CES1 → 2 H+_p+1 + 5-diphospho-1D-myo-inositol pentakisphosphate + phosphate | cytoplasm | - | YALI0B13464g | -
6PP-IP5 depyrophosphorylation to IP6 (reversible) | 2 H+_p+1 + myo-inositol hexakisphosphate + phosphate + 2.8813 prot_Q6CES1 → 6-diphospho-1D-myo-inositol pentakisphosphate + H2O | cytoplasm | - | YALI0B13464g | -
6PP-IP5 depyrophosphorylation to IP6 | 6-diphospho-1D-myo-inositol pentakisphosphate + H2O + 2.84236 prot_Q6CES1 → 2 H+_p+1 + myo-inositol hexakisphosphate + phosphate | cytoplasm | - | YALI0B13464g | -
6PP-IP5 depyrophosphorylation to IP6 (reversible) | 2 H+_p+1 + myo-inositol hexakisphosphate + phosphate + 0.944782 prot_Q6CHV1 → 6-diphospho-1D-myo-inositol pentakisphosphate + H2O | cytoplasm | - | YALI0A04675g | -
6PP-IP5 depyrophosphorylation to IP6 | 6-diphospho-1D-myo-inositol pentakisphosphate + H2O + 2.71927 prot_Q6CHV1 → 2 H+_p+1 + myo-inositol hexakisphosphate + phosphate | cytoplasm | - | YALI0A04675g | -
6PP-IP5 pyrophosphorylation to 5,6-PP2-IP4 | 2 H+_p+1 + ATP + 6-diphospho-1D-myo-inositol pentakisphosphate + 3.60898 prot_Q6C1R8 → ADP + 5,6-bis(diphospho)-1D-myo-inositol tetrakisphosphate + H2O | cytoplasm | - | YALI0F14025g | -
PI 3-P phosphatase | H2O [endoplasmic reticulum membrane] + 1-phosphatidyl-1D-myo-inositol 3-phosphate [endoplasmic reticulum membrane] + 0.0229488 prot_Q6CA45 [cytoplasm] → phosphate [endoplasmic reticulum membrane] + 1-phosphatidyl-1D-myo-inositol [endoplasmic reticulum membrane] | several | - | YALI0D05995g | -
lysoPI acyltransferase, ER membrane (reversible) | 1-phosphatidyl-1D-myo-inositol [endoplasmic reticulum membrane] + CoA [endoplasmic reticulum membrane] + 0.39284 prot_Q6C336 [cytoplasm] → sn-2-acyl-1-lysophosphatidylinositol [endoplasmic reticulum membrane] + acyl-CoA [endoplasmic reticulum membrane] | several | - | YALI0F02937g | -
lysoPI acyltransferase, ER membrane | sn-2-acyl-1-lysophosphatidylinositol [endoplasmic reticulum membrane] + acyl-CoA [endoplasmic reticulum membrane] + 0.922748 prot_Q6C336 [cytoplasm] → 1-phosphatidyl-1D-myo-inositol [endoplasmic reticulum membrane] + CoA [endoplasmic reticulum membrane] | several | - | YALI0F02937g | -
PI 3-P phosphatase | H2O [Golgi membrane] + 1-phosphatidyl-1D-myo-inositol 3-phosphate [Golgi membrane] + 0.0229488 prot_Q6CA45 [cytoplasm] → phosphate [Golgi membrane] + 1-phosphatidyl-1D-myo-inositol [Golgi membrane] | several | - | YALI0D05995g | -
inositolphosphotransferase | mannosylinositol phosphorylceramide A (C24) [Golgi] + 1-phosphatidyl-1D-myo-inositol [Golgi membrane] + 1.89715 prot_Q6C5P1 [cytoplasm] → inositol phosphomannosylinositol phosphoceramide A (C24) [Golgi] + diglyceride [Golgi membrane] | several | - | YALI0E16434g | - Closed in the default model.
inositolphosphotransferase | mannosylinositol phosphorylceramide A (C26) [Golgi] + 1-phosphatidyl-1D-myo-inositol [Golgi membrane] + 1.92625 prot_Q6C5P1 [cytoplasm] → inositol phosphomannosylinositol phosphoceramide A (C26) [Golgi] + diglyceride [Golgi membrane] | several | - | YALI0E16434g | - Closed in the default model.
inositolphosphotransferase | mannosylinositol phosphorylceramide B' (C24) [Golgi] + 1-phosphatidyl-1D-myo-inositol [Golgi membrane] + 1.83669 prot_Q6C5P1 [cytoplasm] → inositol phosphomannosylinositol phosphoceramide B' (C24) [Golgi] + diglyceride [Golgi membrane] | several | - | YALI0E16434g | - Closed in the default model.
inositolphosphotransferase | mannosylinositol phosphorylceramide B' (C26) [Golgi] + 1-phosphatidyl-1D-myo-inositol [Golgi membrane] + 1.86851 prot_Q6C5P1 [cytoplasm] → inositol phosphomannosylinositol phosphoceramide B' (C26) [Golgi] + diglyceride [Golgi membrane] | several | - | YALI0E16434g | - Closed in the default model.
inositolphosphotransferase | mannosylinositol phosphorylceramide B (C24) [Golgi] + 1-phosphatidyl-1D-myo-inositol [Golgi membrane] + 1.87954 prot_Q6C5P1 [cytoplasm] → inositol phosphomannosylinositol phosphoceramide B (C24) [Golgi] + diglyceride [Golgi membrane] | several | - | YALI0E16434g | - Closed in the default model.
inositolphosphotransferase | mannosylinositol phosphorylceramide B (C26) [Golgi] + 1-phosphatidyl-1D-myo-inositol [Golgi membrane] + 1.90934 prot_Q6C5P1 [cytoplasm] → inositol phosphomannosylinositol phosphoceramide B (C26) [Golgi] + diglyceride [Golgi membrane] | several | - | YALI0E16434g | - Closed in the default model.
inositolphosphotransferase | mannosylinositol phosphorylceramide C (C24) [Golgi] + 1-phosphatidyl-1D-myo-inositol [Golgi membrane] + 1.81439 prot_Q6C5P1 [cytoplasm] → inositol phosphomannosylinositol phosphoceramide C (C24) [Golgi] + diglyceride [Golgi membrane] | several | - | YALI0E16434g | - Closed in the default model.
inositolphosphotransferase | mannosylinositol phosphorylceramide C (C26) [Golgi] + 1-phosphatidyl-1D-myo-inositol [Golgi membrane] + 1.84705 prot_Q6C5P1 [cytoplasm] → inositol phosphomannosylinositol phosphoceramide C (C26) [Golgi] + diglyceride [Golgi membrane] | several | - | YALI0E16434g | - Closed in the default model.
inositolphosphotransferase | mannosylinositol phosphorylceramide D (C24) [Golgi] + 1-phosphatidyl-1D-myo-inositol [Golgi membrane] + 1.84488 prot_Q6C5P1 [cytoplasm] → inositol phosphomannosylinositol phosphoceramide D (C24) [Golgi] + diglyceride [Golgi membrane] | several | - | YALI0E16434g | - Closed in the default model.
inositolphosphotransferase | mannosylinositol phosphorylceramide D (C26) [Golgi] + 1-phosphatidyl-1D-myo-inositol [Golgi membrane] + 1.87597 prot_Q6C5P1 [cytoplasm] → inositol phosphomannosylinositol phosphoceramide D (C26) [Golgi] + diglyceride [Golgi membrane] | several | - | YALI0E16434g | - Closed in the default model.
IPC synthase | ceramide-2'-(C24) [Golgi] + 1-phosphatidyl-1D-myo-inositol [Golgi membrane] + 0.0080988 prot_Q6C5P1 [cytoplasm] → diglyceride [Golgi membrane] + inositol-P-ceramide B'-(C24) [Golgi] | several | - | YALI0E16434g | - Closed in the default model.
IPC synthase | ceramide-2'-(C26) [Golgi] + 1-phosphatidyl-1D-myo-inositol [Golgi membrane] + 0.0080988 prot_Q6C5P1 [cytoplasm] → diglyceride [Golgi membrane] + inositol-P-ceramide B'-(C26) [Golgi] | several | - | YALI0E16434g | - Closed in the default model.
IPC synthase | ceramide-3-(C24) [Golgi] + 1-phosphatidyl-1D-myo-inositol [Golgi membrane] + 0.0080988 prot_Q6C5P1 [cytoplasm] → diglyceride [Golgi membrane] + inositol-P-ceramide C-(C24) [Golgi] | several | - | YALI0E16434g | - Closed in the default model.
IPC synthase | ceramide-3-(C26) [Golgi] + 1-phosphatidyl-1D-myo-inositol [Golgi membrane] + 0.0080988 prot_Q6C5P1 [cytoplasm] → diglyceride [Golgi membrane] + inositol-P-ceramide C-(C26) [Golgi] | several | - | YALI0E16434g | - Closed in the default model.
IPC synthase | ceramide-1-(C24) [Golgi] + 1-phosphatidyl-1D-myo-inositol [Golgi membrane] + 0.0080988 prot_Q6C5P1 [cytoplasm] → diglyceride [Golgi membrane] + inositol-P-ceramide A-(C24) [Golgi] | several | - | YALI0E16434g | - Closed in the default model.
IPC synthase | ceramide-1-(C26) [Golgi] + 1-phosphatidyl-1D-myo-inositol [Golgi membrane] + 0.0080988 prot_Q6C5P1 [cytoplasm] → diglyceride [Golgi membrane] + inositol-P-ceramide A-(C26) [Golgi] | several | - | YALI0E16434g | - Closed in the default model.
IPC synthase | ceramide-2-(C24) [Golgi] + 1-phosphatidyl-1D-myo-inositol [Golgi membrane] + 0.0080988 prot_Q6C5P1 [cytoplasm] → diglyceride [Golgi membrane] + inositol-P-ceramide B-(C24) [Golgi] | several | - | YALI0E16434g | - Closed in the default model.
IPC synthase | ceramide-2-(C26) [Golgi] + 1-phosphatidyl-1D-myo-inositol [Golgi membrane] + 0.0080988 prot_Q6C5P1 [cytoplasm] → diglyceride [Golgi membrane] + inositol-P-ceramide B-(C26) [Golgi] | several | - | YALI0E16434g | - Closed in the default model.
IPC synthase | ceramide-4-(C24) [Golgi] + 1-phosphatidyl-1D-myo-inositol [Golgi membrane] + 0.0080988 prot_Q6C5P1 [cytoplasm] → diglyceride [Golgi membrane] + inositol-P-ceramide D-(C24) [Golgi] | several | - | YALI0E16434g | - Closed in the default model.
IPC synthase | ceramide-4-(C26) [Golgi] + 1-phosphatidyl-1D-myo-inositol [Golgi membrane] + 0.0080988 prot_Q6C5P1 [cytoplasm] → diglyceride [Golgi membrane] + inositol-P-ceramide D-(C26) [Golgi] | several | - | YALI0E16434g | - Closed in the default model.
phosphatidylinositol 4-kinase | ATP [Golgi membrane] + 1-phosphatidyl-1D-myo-inositol [Golgi membrane] + 10.8442 prot_Q6CFY9 [cytoplasm] → ADP [Golgi membrane] + 1-phosphatidyl-1D-myo-inositol 4-phosphate [Golgi membrane] + H+_p+1 [Golgi membrane] | several | - | YALI0B02376g | -
PI 4-P phosphatase | H2O [Golgi membrane] + 1-phosphatidyl-1D-myo-inositol 4-phosphate [Golgi membrane] + 0.0229488 prot_Q6CA45 [cytoplasm] → phosphate [Golgi membrane] + 1-phosphatidyl-1D-myo-inositol [Golgi membrane] | several | - | YALI0D05995g | -
phosphatidylinositol 4-kinase | ATP [Golgi membrane] + 1-phosphatidyl-1D-myo-inositol [Golgi membrane] + 2.20427 prot_Q6C5U1 [cytoplasm] → ADP [Golgi membrane] + 1-phosphatidyl-1D-myo-inositol 4-phosphate [Golgi membrane] + H+_p+1 [Golgi membrane] | several | - | YALI0E15180g | -
PI 3,5-P2 phosphatase | 1-phosphatidyl-1D-myo-inositol 3,5-bisphosphate + H2O + 2.9876 prot_Q6CA28 → 1-phosphatidyl-1D-myo-inositol 3-phosphate + phosphate | cytoplasm | - | YALI0D06413g | -
PI 3-P phosphatase | 1-phosphatidyl-1D-myo-inositol 3-phosphate + H2O + 2.9876 prot_Q6CA28 → 1-phosphatidyl-1D-myo-inositol + phosphate | cytoplasm | - | YALI0D06413g | -
PI 4,5-P2 phosphatase | 1-phosphatidyl-1D-myo-inositol 4,5-bisphosphate + H2O + 2.9876 prot_Q6CA28 → 1-phosphatidyl-1D-myo-inositol 4-phosphate + phosphate | cytoplasm | - | YALI0D06413g | -
PI 4-P phosphatase | 1-phosphatidyl-1D-myo-inositol 4-phosphate + H2O + 2.9876 prot_Q6CA28 → 1-phosphatidyl-1D-myo-inositol + phosphate | cytoplasm | - | YALI0D06413g | -
PI 4,5-P2 phosphatase | H2O [endoplasmic reticulum membrane] + 1-phosphatidyl-1D-myo-inositol 4,5-bisphosphate [endoplasmic reticulum membrane] + 0.766571 prot_Q6C1Z2 [cytoplasm] → phosphate [endoplasmic reticulum membrane] + 1-phosphatidyl-1D-myo-inositol 4-phosphate [endoplasmic reticulum membrane] | several | - | YALI0F12177g | -
PI 4-P phosphatase | H2O [endoplasmic reticulum membrane] + 1-phosphatidyl-1D-myo-inositol 4-phosphate [endoplasmic reticulum membrane] + 0.0229488 prot_Q6CA45 [cytoplasm] → phosphate [endoplasmic reticulum membrane] + 1-phosphatidyl-1D-myo-inositol [endoplasmic reticulum membrane] | several | - | YALI0D05995g | -
myo-inositol-1-phosphate synthase | D-glucose 6-phosphate + 1.6829 prot_Q6CFS3 → 1D-myo-inositol 1-phosphate | cytoplasm | - | YALI0B04312g | -
myo-inositol 1-phosphatase | H2O + 1D-myo-inositol 1-phosphate + 3.71582 prot_Q6CAB0 → phosphate + myo-inositol | cytoplasm | - | YALI0D04378g | -
phosphatidylinositol 4-kinase | 1-phosphatidyl-1D-myo-inositol [nucleus] + ATP [nucleus] + 10.8442 prot_Q6CFY9 [cytoplasm] → 1-phosphatidyl-1D-myo-inositol 4-phosphate [nucleus] + H+_p+1 [nucleus] + ADP [nucleus] | several | - | YALI0B02376g | -
phosphatidylinositol-4-phosphate 5-kinase | 1-phosphatidyl-1D-myo-inositol 4-phosphate [nucleus] + ATP [nucleus] + 22.8431 prot_Q6C0L8 [cytoplasm] → 1-phosphatidyl-1D-myo-inositol 4,5-bisphosphate [nucleus] + H+_p+1 [nucleus] + ADP [nucleus] | several | - | YALI0F23573g | -
PI 4,5-P2 phospholipase C | 1-phosphatidyl-1D-myo-inositol 4,5-bisphosphate [nucleus] + H2O [nucleus] + 0.0343943 prot_Q6CD33 [cytoplasm] → diglyceride [nucleus] + H+_p+1 [nucleus] + 1D-myo-inositol 1,4,5-trisphosphate [nucleus] | several | - | YALI0C04180g | -
inositol-1,3,4,5,6-pentakisphosphate 2-kinase | ATP [nucleus] + H+_p+1 [nucleus] + myo-inositol 1,3,4,5,6-pentakisphosphate [nucleus] + 12.4667 prot_Q6C6Q7 [cytoplasm] → ADP [nucleus] + myo-inositol hexakisphosphate [nucleus] | several | - | YALI0E07161g | -
inositol-1,3,4,5-triphosphate 6-kinase, nucleus | ATP [nucleus] + H+_p+1 [nucleus] + 1D-myo-inositol 1,3,4,5-tetrakisphosphate [nucleus] + 0.908235 prot_Q6CF09 [cytoplasm] → myo-inositol 1,3,4,5,6-pentakisphosphate [nucleus] + ADP [nucleus] | several | - | YALI0B11286g | -
inositol-1,4,5,6- tetrakisphosphate 3-kinase, nucleus | ATP [nucleus] + H+_p+1 [nucleus] + 1D-myo-inositol 1,4,5,6-tetrakisphosphate [nucleus] + 0.908235 prot_Q6CF09 [cytoplasm] → myo-inositol 1,3,4,5,6-pentakisphosphate [nucleus] + ADP [nucleus] | several | - | YALI0B11286g | -
inositol-1,4,5-triphosphate 6-kinase, nucleus | ATP [nucleus] + H+_p+1 [nucleus] + 1D-myo-inositol 1,4,5-trisphosphate [nucleus] + 222.194 prot_Q6CF09 [cytoplasm] → ADP [nucleus] + 1D-myo-inositol 1,4,5,6-tetrakisphosphate [nucleus] | several | - | YALI0B11286g | -
inositol-1,4,5-trisphosphate 3-kinase, nucleus | ATP [nucleus] + H+_p+1 [nucleus] + 1D-myo-inositol 1,4,5-trisphosphate [nucleus] + 222.194 prot_Q6CF09 [cytoplasm] → ADP [nucleus] + 1D-myo-inositol 1,3,4,5-tetrakisphosphate [nucleus] | several | - | YALI0B11286g | -
phosphatidylinositol 3-kinase | ATP [vacuolar membrane] + 1-phosphatidyl-1D-myo-inositol [vacuolar membrane] + 32.8126 prot_Q6C299 [cytoplasm] → 1-phosphatidyl-1D-myo-inositol 3-phosphate [vacuolar membrane] + ADP [vacuolar membrane] + H+_p+1 [vacuolar membrane] | several | - | YALI0F09559g | -
1-phosphatidylinositol-3-phosphate 5-kinase | 1-phosphatidyl-1D-myo-inositol 3-phosphate [vacuolar membrane] + ATP [vacuolar membrane] + 0.0380221 prot_Q6C473 [cytoplasm] → 1-phosphatidyl-1D-myo-inositol 3,5-bisphosphate [vacuolar membrane] + ADP [vacuolar membrane] + H+_p+1 [vacuolar membrane] | several | - | YALI0E29161g | -
PI 3,5-P2 phosphatase | H2O [vacuolar membrane] + 1-phosphatidyl-1D-myo-inositol 3,5-bisphosphate [vacuolar membrane] + 0.030002 prot_Q6C3P9 [cytoplasm] + 0.029252 prot_Q6CDN0 [cytoplasm] → 1-phosphatidyl-1D-myo-inositol 3-phosphate [vacuolar membrane] + phosphate [vacuolar membrane] | several | - | YALI0E33099g and YALI0B22682g | -
phosphatidylinositol 3-kinase | ATP [vacuolar membrane] + 1-phosphatidyl-1D-myo-inositol [vacuolar membrane] + 258234 prot_Q6C3L7 [cytoplasm] → 1-phosphatidyl-1D-myo-inositol 3-phosphate [vacuolar membrane] + ADP [vacuolar membrane] + H+_p+1 [vacuolar membrane] | several | - | YALI0E33774g | -
1-phosphatidylinositol-3-phosphate 5-kinase | 1-phosphatidyl-1D-myo-inositol 3-phosphate [cell envelope] + ATP [cell envelope] + 22.8431 prot_Q6C0L8 [cytoplasm] → 1-phosphatidyl-1D-myo-inositol 3,5-bisphosphate [cell envelope] + ADP [cell envelope] + H+_p+1 [cell envelope] | several | - | YALI0F23573g | -
PI 3,5-P2 phosphatase | H2O [cell envelope] + 1-phosphatidyl-1D-myo-inositol 3,5-bisphosphate [cell envelope] + 2.9876 prot_Q6CA28 [cytoplasm] → phosphate [cell envelope] + 1-phosphatidyl-1D-myo-inositol 3-phosphate [cell envelope] | several | - | YALI0D06413g | -
PI 3-P phosphatase | H2O [cell envelope] + 1-phosphatidyl-1D-myo-inositol 3-phosphate [cell envelope] + 2.9876 prot_Q6CA28 [cytoplasm] → phosphate [cell envelope] + 1-phosphatidyl-1D-myo-inositol [cell envelope] | several | - | YALI0D06413g | -
phosphatidylinositol 4-kinase | 1-phosphatidyl-1D-myo-inositol [cell envelope] + ATP [cell envelope] + 20.7828 prot_Q6C4B9 [cytoplasm] → 1-phosphatidyl-1D-myo-inositol 4-phosphate [cell envelope] + ADP [cell envelope] + H+_p+1 [cell envelope] | several | - | YALI0E28153g | -
phosphatidylinositol-4-phosphate 5-kinase | 1-phosphatidyl-1D-myo-inositol 4-phosphate [cell envelope] + ATP [cell envelope] + 22.8431 prot_Q6C0L8 [cytoplasm] → 1-phosphatidyl-1D-myo-inositol 4,5-bisphosphate [cell envelope] + ADP [cell envelope] + H+_p+1 [cell envelope] | several | - | YALI0F23573g | -
PI 4,5-P2 phosphatase | H2O [cell envelope] + 1-phosphatidyl-1D-myo-inositol 4,5-bisphosphate [cell envelope] + 2.9876 prot_Q6CA28 [cytoplasm] → phosphate [cell envelope] + 1-phosphatidyl-1D-myo-inositol 4-phosphate [cell envelope] | several | - | YALI0D06413g | -
PI 4-P phosphatase | H2O [cell envelope] + 1-phosphatidyl-1D-myo-inositol 4-phosphate [cell envelope] + 2.9876 prot_Q6CA28 [cytoplasm] → phosphate [cell envelope] + 1-phosphatidyl-1D-myo-inositol [cell envelope] | several | - | YALI0D06413g | -
phosphatidylinositol 4-kinase | 1-phosphatidyl-1D-myo-inositol [cell envelope] + ATP [cell envelope] + 8.65694 prot_Q6CI19 [cytoplasm] → 1-phosphatidyl-1D-myo-inositol 4-phosphate [cell envelope] + ADP [cell envelope] + H+_p+1 [cell envelope] | several | - | YALI0A02453g | -
PI phospholipase B | H2O [cell envelope] + 1-phosphatidyl-1D-myo-inositol [cell envelope] + 0.00978312 prot_Q6C5Q6 [cytoplasm] → fatty acid [cell envelope] + 1-acylglycerophosphoinositol [cell envelope] + H+_p+1 [cell envelope] | several | - | YALI0E16060g | -
PI phospholipase B | H2O [cell envelope] + 1-phosphatidyl-1D-myo-inositol [cell envelope] + 0.00884121 prot_Q6C9U9 [cytoplasm] → fatty acid [cell envelope] + 1-acylglycerophosphoinositol [cell envelope] + H+_p+1 [cell envelope] | several | - | YALI0D08206g | -
PI phospholipase B | H2O [cell envelope] + 1-phosphatidyl-1D-myo-inositol [cell envelope] + 0.00857286 prot_B5FVA8 [cytoplasm] → fatty acid [cell envelope] + 1-acylglycerophosphoinositol [cell envelope] + H+_p+1 [cell envelope] | several | - | YALI0B01771g | -
PI phospholipase B | H2O [cell envelope] + 1-phosphatidyl-1D-myo-inositol [cell envelope] + 0.00863066 prot_Q6C4Z3 [cytoplasm] → fatty acid [cell envelope] + 1-acylglycerophosphoinositol [cell envelope] + H+_p+1 [cell envelope] | several | - | YALI0E22462g | -

Genes: YALI0E29161g, YALI0A02453g, YALI0F23573g, YALI0E28153g, YALI0F02937g, YALI0E16060g, YALI0D08206g, YALI0B01771g, YALI0E22462g, YALI0C04180g, YALI0D06413g, YALI0D05995g, YALI0F12177g, YALI0E33099g, YALI0B22682g, YALI0A04675g, YALI0F14025g, YALI0E07161g, YALI0B11286g, YALI0E16434g, YALI0B13464g, YALI0D04378g, YALI0B04312g, YALI0B02376g, YALI0E15180g, YALI0F09559g, YALI0E33774g